One subsystem of Path2Models BMID000000141957, a genome-scale metabolic model of Simkania negevensis (strain ATCC VR-1471 / Z): 6 reactions and 4 genes.
The model assigns no subsystems; reactions are grouped by the KEGG pathway of their KEGG reaction, so a group may be only a fragment of its pathway. Arrows are two-way because the pipeline did not curate directions.

1. 2-Oxoadipate:lipoamde 2-oxidoreductase(decarboxylating and acceptor-succinylating), EC 1.2.4.2
   2 H(+) + 2-oxoadipate(2-) + Enzyme N6-(lipoyl)lysine <-> CO(2) + [Dihydrolipoyllysine-residue succinyltransferase] S-glutaryldihydrolipoyllysine  (intracellular)
   Genes: SNE_A11080
   KEGG R01940

2. Glutaryl-CoA:dihydrolipoamide S-succinyltransferase, EC 2.3.1.61
   dihydrolipoylprotein + glutaryl-CoA(5-) <-> CoA + [Dihydrolipoyllysine-residue succinyltransferase] S-glutaryldihydrolipoyllysine  (intracellular)
   Genes: SNE_A03690 or SNE_A11090
   KEGG R02571

3. L-Lysine 2,3-aminomutase, EC 5.4.3.2
   L-lysinium(1+) <-> (3S)-3,6-diammoniohexanoate  (intracellular)
   Genes: MetaCyc_GHY3_2243_MONOMER
   KEGG R00461

4. (3S)-3,6-Diaminohexanoate 5,6-aminomutase, EC 5.4.3.3
   (3S)-3,6-diammoniohexanoate <-> (3S,5S)-3,5-diammoniohexanoate  (intracellular)
   KEGG R03275

5. L-erythro-3,5-diaminohexanoate:NAD+ oxidoreductase (deaminating), EC 1.4.1.11, 1.4.1.-
   H(+) + NADH(2-) + NH4(+) + (5S)-5-amino-3-oxohexanoic acid zwitterion <-> (3S,5S)-3,5-diammoniohexanoate + H2O + NAD(+)  (intracellular)
   KEGG R03349

6. L-3-Aminobutyryl-CoA ammonia-lyase, EC 4.3.1.14
   NH4(+) + crotonoyl-CoA(4-) <-> L-3-aminobutanoyl-CoA(3-)  (intracellular)
   KEGG R03030

Genes: SNE_A11080, SNE_A03690, SNE_A11090, MetaCyc_GHY3_2243_MONOMER

Subsystem: Lysine degradation